AGORA2 Salmonella enterica subsp enterica serovar Typhimurium str 4 74: CoA synthesis
Organism: Salmonella enterica subsp enterica serovar Typhimurium str 4 74
13 reactions and 12 genes.

1. ATP:Pantothenate 4-Phosphotransferase, EC 2.7.1.33
   ATP + pantetheine ⇌ ADP + H+ + Pantetheine 4-phosphate  (cytosol)
   Genes: 909946.3.4398_7.peg

2. Phosphopantetheine Adenylyltransferase (Ec 2.7.7.3)
   ATP + H+ + Pantetheine 4-phosphate → Dephospho-CoA + Diphosphate  (cytosol)
   Genes: 909946.3.3982_15.peg

3. Dephospho Coenzyme A Kinase, EC 2.7.1.24
   ATP + Dephospho-CoA → ADP + CoA + H+  (cytosol)
   Genes: 909946.3.152_12.peg

4. 2 dehydropantoate formaldehyde lyase 3 methyl 2 oxobutanoate forming
   2-Dehydropantoate ⇌ 3-methyl-2-oxobutanoate + formaldehyde  (cytosol)
   Genes: AX02_RS01550

5. 3-methyl-2-oxobutanoate hydroxymethyltransferase, EC 2.1.2.11
   3-methyl-2-oxobutanoate + H2O + 5,10-Methylenetetrahydrofolate → 2-Dehydropantoate + 5,6,7,8-Tetrahydrofolate  (cytosol)
   Genes: 909946.3.199.peg

6. 2-dehydropantoate 2-reductase, EC 1.1.1.169
   2-Dehydropantoate + H+ + NADPH → NADP+ + (R)-Pantoate  (cytosol)
   Genes: 909946.3.2733.peg or 909946.3.470.peg

7. pantothenate synthase, EC 6.3.2.1
   beta-alanine + ATP + (R)-Pantoate → AMP + H+ + (R)-Pantothenate + Diphosphate  (cytosol)
   Genes: 909946.3.198.peg

8. Pantothenate Kinase, EC 2.7.1.33
   ATP + (R)-Pantothenate → D-4-Phosphopantothenate + ADP + H+  (cytosol)
   Genes: 909946.3.4398_7.peg

9. Phosphopantothenate-Cysteine Ligase, EC 6.3.2.-, 6.3.2.5
   D-4-Phosphopantothenate + ATP + L-cysteine → N-((R)-4-Phosphopantothenoyl)-L-cysteine + AMP + H+ + Diphosphate  (cytosol)
   Genes: AX02_RS23955

10. Phosphopantothenoylcysteine Decarboxylase, EC 4.1.1.36
   N-((R)-4-Phosphopantothenoyl)-L-cysteine + H+ → CO2 + Pantetheine 4-phosphate  (cytosol)
   Genes: 909946.3.3987.peg

11. (R)-4-Phosphopantothenate:L-Cysteine Ligase Ec:6.3.2.5
   D-4-Phosphopantothenate + CTP + L-cysteine → N-((R)-4-Phosphopantothenoyl)-L-cysteine + CMP + H+ + Diphosphate  (cytosol)
   Genes: 909946.3.3987.peg

12. acyl-carrier protein synthase, EC 2.7.8.7
   apoprotein + CoA → acyl carrier protein + H+ + adenosine 3,5-bismonophosphate(4-)  (cytosol)
   Genes: AX02_RS17750

13. [acyl-carrier-protein] phosphodiesterase, EC 3.1.4.14
   acyl carrier protein + H2O → apoprotein + H+ + Pantetheine 4-phosphate  (cytosol)
   Genes: AX02_RS05915

Genes: AX02_RS01550, AX02_RS17750, AX02_RS05915, 909946.3.152_12.peg, 909946.3.2733.peg, 909946.3.470.peg, 909946.3.199.peg, 909946.3.198.peg, 909946.3.4398_7.peg, 909946.3.3987.peg, AX02_RS23955, 909946.3.3982_15.peg